One subsystem of AGORA2 Enterococcus faecium VAN 219, a genome-scale metabolic model of Enterococcus faecium VAN 219, version 2.01: 57 reactions and 26 genes.

1. CDP-glycerol polyglycerophosphate glycerophosphotransferase
   N-Acetyl-beta-D-mannosaminyl-1,4-N-acetyl-D- glucosaminyldiphosphoundecaprenol + 45 CDPglycerol <=> 45 CMP + 45 H+ + Prenol-45n teichoic acid  (cytosol)
   MetaNetX MNXR28650

2. D-alanine-polyphosphoribitol ligase
   45 D-alanine + 45 ATP + Prenol-45n teichoic acid => 45 AMP + 45 H2O + 45 Diphosphate + Prenol-45n teichoic acid-alanine substituted  (cytosol)
   Genes: (SKQ_RS15495 or SKQ_RS15490) and SKQ_RS15475 and SKQ_RS15480 and SKQ_RS15485
   MetaNetX MNXR28649

3. Teichoic acid D-alanine substituted export
   Peptidoglycan polymer (n-1 subunits) + Prenol-45n teichoic acid-alanine substituted <=> glycerol teichoic acid (n=45), linked, D-ala substituted + Undecaprenyl phosphate  (cytosol)
   Genes: (SKQ_RS06150 or SKQ_RS15065) and SKQ_RS15070
   MetaNetX MNXR28654

4. UDP-N-acetylglucosamine:undecaprenylphosphate N-acetylglucosamine -1-phosphate transferase, EC 2.7.8.33
   UDP-N-acetyl-alpha-D-glucosamine(2-) + Undecaprenyl phosphate => UMP + Undecaprenyl diphospho N-acetyl-glucosamine  (cytosol)
   Genes: SKQ_RS15120
   MetaNetX MNXR81467

5. Minor teichoic acid synthesis (n=30)
   H2O + 30 UDP-N-acetyl-D-galactosamine(2-) + 30 UDPglucose <=> minor teichoic acid (acetylgalactosamine glucose phosphate, n=30) + 30 UDP + 30 UMP  (cytosol)
   MetaNetX MNXR84311

6. phospho-N-acetylmuramoyl-pentapeptide-transferase (gamma-glutamate), EC 2.7.8.13
   UDP-N-acetylmuramoyl-L-alanyl-gamma-D-glutamyl-L-lysyl-D-alanyl-D-alanine + Undecaprenyl phosphate => Undecaprenyl-diphospho-N-acetylmuramoyl-L-alanyl-gamma-D-glutamyl-L-lysyl-D-alanyl-D-alanine + UMP  (cytosol)
   Genes: SKQ_RS15280
   MetaNetX MNXR55822

7. UDP-N-acetylglucosamine-N-acetylmuramyl-(pentapeptide)pyrophosphoryl-undecaprenol N-acetylglucosamine transferase, EC 2.4.1.227
   Undecaprenyl-diphospho-N-acetylmuramoyl-L-alanyl-gamma-D-glutamyl-L-lysyl-D-alanyl-D-alanine + UDP-N-acetyl-alpha-D-glucosamine(2-) => H+ + Undecaprenyl-diphospho-N-acetylmuramoyl-(N-acetylglucosamine)-L-alanyl-gamma-D-glutamyl-L-lysyl-D-alanyl-D-alanine + UDP  (cytosol)
   Genes: SKQ_RS15270
   MetaNetX MNXR55984

8. glutamine synthetase (uaaGgla), EC 6.3.1.2
   ATP + Ammonium + Undecaprenyl-diphospho-N-acetylmuramoyl-(N-acetylglucosamine)-L-alanyl-gamma-D-glutamyl-L-lysyl-D-alanyl-D-alanine => ADP + H+ + phosphate + Undecaprenyl-diphospho-N-acetylmuramoyl-(N-acetylglucosamine)-L-alanyl-D-isoglutaminyl-L-lysyl-D-alanyl-D-alanine  (cytosol)
   Genes: SKQ_RS15670
   MetaNetX MNXR83020

9. phospho-N-acetylmuramoyl-pentapeptide-transferase (meso-2,6-diaminopimelate), EC 2.7.8.13
   Undecaprenyl phosphate + UDP-N-acetylmuramoyl-L-alanyl-D-glutamyl-meso-2,6-diaminopimeloyl-D-alanyl-D-alanine => Undecaprenyl-diphospho-N-acetylmuramoyl-L-alanyl-D-glutamyl-meso-2,6-diaminopimeloyl-D-alanyl-D-alanine + UMP  (cytosol)
   Genes: SKQ_RS15280
   MetaNetX MNXR4101

10. UDP-N-acetylglucosamine-N-acetylmuramyl-(pentapeptide)pyrophosphoryl-undecaprenol N-acetylglucosamine transferase, EC 2.4.1.227
   UDP-N-acetyl-alpha-D-glucosamine(2-) + Undecaprenyl-diphospho-N-acetylmuramoyl-L-alanyl-D-glutamyl-meso-2,6-diaminopimeloyl-D-alanyl-D-alanine => H+ + Undecaprenyl-diphospho-N-acetylmuramoyl-(N-acetylglucosamine)-L-ala-D-glu-meso-2,6-diaminopimeloyl-D-ala-D-ala + UDP  (cytosol)
   Genes: SKQ_RS15270
   MetaNetX MNXR55985

11. glutamine synthetase (uaagmda), EC 6.3.1.2
   ATP + Ammonium + Undecaprenyl-diphospho-N-acetylmuramoyl-(N-acetylglucosamine)-L-ala-D-glu-meso-2,6-diaminopimeloyl-D-ala-D-ala => ADP + H+ + phosphate + Undecaprenyl-diphospho-N-acetylmuramoyl-(N-acetylglucosamine)-L-alanyl-D-glutaminyl-meso-2,6-diaminopimeloyl-D-alanyl-D-alanine  (cytosol)
   Genes: SKQ_RS15670
   MetaNetX MNXR83021

12. Peptidoglycan subunit synthesis
   Peptidoglycan polymer (n-1 subunits) + H+ + Undecaprenyl-diphospho-N-acetylmuramoyl-(N-acetylglucosamine)-L-ala-D-glu-meso-2,6-diaminopimeloyl-D-ala-D-ala => Peptidoglycan polymer (n subunits) + CO2 + Undecaprenyl diphosphate  (cytosol)
   Genes: SKQ_RS12965 or SKQ_RS09800 or SKQ_RS05720
   MetaNetX MNXR67415

13. undecaprenyl-diphosphatase, EC 3.6.1.27
   H2O + Undecaprenyl diphosphate => H+ + phosphate + Undecaprenyl phosphate  (cytosol)
   Genes: SKQ_RS13305
   MetaNetX MNXR55989

14. Teichoic acid glucose substituted export
   Peptidoglycan polymer (n-1 subunits) + Prenol-45n teichoic acid-glucose substituted <=> glycerol teichoic acid (n=45), linked, glucose substituted + Undecaprenyl phosphate  (cytosol)
   Genes: SKQ_RS15070 and (SKQ_RS15065 or SKQ_RS06150)
   MetaNetX MNXR28653

15. Teichoic acid unsubstituted export
   Peptidoglycan polymer (n-1 subunits) + Prenol-45n teichoic acid <=> glycerol teichoic acid (n=45), linked, unsubstituted + Undecaprenyl phosphate  (cytosol)
   Genes: (SKQ_RS06150 or SKQ_RS15065) and SKQ_RS15070
   MetaNetX MNXR28652

16. Polyglycerol-phosphate alpha-glucosyltransferase
   Prenol-45n teichoic acid + 45 UDPglucose <=> 45 H+ + Prenol-45n teichoic acid-glucose substituted + 45 UDP  (cytosol)
   MetaNetX MNXR80491

17. glucosamine-1-phosphate N-acetyltransferase, EC 2.3.1.157
   Acetyl-CoA + D-Glucosamine 1-phosphate => N-Acetyl-D-glucosamine 1-phosphate + CoA + H+  (cytosol)
   Genes: 1157466.3.866_5_4.peg
   MetaNetX MNXR2417

18. glutamine synthetase (uaaAgld), EC 6.3.1.2
   ATP + Ammonium + Undecaprenyl-diphospho-N-acetylmuramoyl-(N-acetylglucosamine)-L-alanyl-D-glutamyl-L-lysyl-D-alanyl-D-alanine => ADP + H+ + phosphate + Undecaprenyl-diphospho-N-acetylmuramoyl-(N-acetylglucosamine)-L-alanyl-D-glutaminyl-L-lysyl-D-alanyl-D-alanine  (cytosol)
   Genes: SKQ_RS15670
   MetaNetX MNXR83019

19. Hexadecanoyl(palmitoyl)-glycerol-3-phosphate O-acyltransferase
   Glycerol 3-phosphate + fa6coa,Iso-C16:0 CoA Isohexadecanoyl-CoA <=> 1-hexadecanoyl-sn-glycerol 3-phosphate + CoA  (cytosol)
   Genes: SKQ_RS13815 and SKQ_RS03700
   MetaNetX MNXR80496

20. isoheptadecanoyl-UDP-glucosyltransferase (monoglucosyl)
   1,2-Diisoheptadecanoyl-sn-glycerol + UDPglucose <=> H+ + Monoglucosyl-1,2 diisoheptadecanoylglycerol + UDP  (cytosol)
   MetaNetX MNXR80528

21. isoheptadecanoyl-UDP-glucosyltransferase (diglucosyl)
   Monoglucosyl-1,2 diisoheptadecanoylglycerol + UDPglucose <=> Diglucosyl-1,2 diisoheptadecanoylglycerol + H+ + UDP  (cytosol)
   MetaNetX MNXR80519

22. isoheptadecanoyl-lipoteichoic acid synthesis (n=24), linked, unsubstituted, EC 2.7.8.12
   24 CDPglycerol + Diglucosyl-1,2 diisoheptadecanoylglycerol <=> 24 CMP + 24 H+ + Isoheptadecanoyllipoteichoic acid (n=24), linked, unsubstituted  (cytosol)
   MetaNetX MNXR28749

23. Isoheptadecanoyl-lipoteichoic acid synthesis n=24 linked glucose substituted
   Isoheptadecanoyllipoteichoic acid (n=24), linked, unsubstituted + 24 UDPglucose <=> 24 H+ + Isoheptadecanoyllipoteichoic acid (n=24), linked, glucose substituted + 24 UDP  (cytosol)
   MetaNetX MNXR80537

24. Isoheptadecanoyl-lipoteichoic acid synthesis n=24 unlinked D-alanine substituted
   24 D-alanine + 24 ATP + Isoheptadecanoyllipoteichoic acid (n=24), linked, unsubstituted => 24 AMP + 24 H2O + Isoheptadecanoyllipoteichoic acid (n=24), linked, D-alanine substituted + 24 Diphosphate  (cytosol)
   Genes: SKQ_RS15475
   MetaNetX MNXR28776

25. isoheptadecanoyl-lipoteichoic acid synthesis (n=24), linked, N-acetylglucosamine substituted, EC 2.7.8.-
   Isoheptadecanoyllipoteichoic acid (n=24), linked, unsubstituted + 24 UDP-N-acetyl-alpha-D-glucosamine(2-) <=> 24 H+ + Isoheptadecanoyllipoteichoic acid (n=24), linked, N-acetyl-D-glucosamine + 24 UDP  (cytosol)
   Genes: SKQ_RS15120
   MetaNetX MNXR67457

26. phosphoglucosamine mutase, EC 5.4.2.10
   D-Glucosamine 1-phosphate <=> D-Glucosamine 6-phosphate  (cytosol)
   Genes: 1157466.3.1565_3.peg or 1157466.3.966_3.peg
   MetaNetX MNXR4183

27. Stearoyl-glycerol-3-phosphate O-acyltransferase
   Glycerol 3-phosphate + Stearoyl-CoA (n-C18:0CoA) => 1-octadecanoyl-sn-glycerol 3-phosphate + CoA  (cytosol)
   Genes: SKQ_RS13815 and SKQ_RS03700
   MetaNetX MNXR92341

28. Stearoyl-UDP-glucosyltransferase monoglucosyl
   1,2-Diacyl-sn-glycerol (dioctadecanoyl, n-C18:0) + UDPglucose => H+ + Monoglucosyl-1,2 distearoylglycerol + UDP  (cytosol)
   MetaNetX MNXR94335

29. Stearoyl-UDP-glucosyltransferase diglucosyl
   Monoglucosyl-1,2 distearoylglycerol + UDPglucose => Diglucosyl-1,2 distearoylglycerol + H+ + UDP  (cytosol)
   MetaNetX MNXR80518

30. stearoyl-lipoteichoic acid synthesis (n=24), linked, unsubstituted, EC 2.7.8.12
   24 CDPglycerol + Diglucosyl-1,2 distearoylglycerol <=> 24 CMP + 24 H+ + Stearoyllipoteichoic acid (n=24), linked, unsubstituted  (cytosol)
   MetaNetX MNXR28748

31. Stearoyl-lipoteichoic acsd synthesis n=24 linked glucose substituted
   Stearoyllipoteichoic acid (n=24), linked, unsubstituted + 24 UDPglucose <=> 24 H+ + Stearoyllipoteichoic acid (n=24), linked, glucose substituted + 24 UDP  (cytosol)
   MetaNetX MNXR80536

32. Stearoyl-lipoteichoic acid synthesis n=24 unlinked D-alanine substituted
   24 D-alanine + 24 ATP + Stearoyllipoteichoic acid (n=24), linked, unsubstituted => 24 AMP + 24 H2O + 24 Diphosphate + Stearoyllipoteichoic acid (n=24), linked, D-alanine substituted  (cytosol)
   Genes: SKQ_RS15475
   MetaNetX MNXR28775

33. stearoyl-lipoteichoic acid synthesis (n=24), linked, N-acetylglucosamine substituted, EC 2.7.8.-
   Stearoyllipoteichoic acid (n=24), linked, unsubstituted + 24 UDP-N-acetyl-alpha-D-glucosamine(2-) <=> 24 H+ + Stearoyllipoteichoic acid (n=24), linked, N-acetyl-D-glucosamine + 24 UDP  (cytosol)
   Genes: SKQ_RS15120
   MetaNetX MNXR67456

34. Tetradecanoyl-CoA(myristoyl)-glycerol-3-phosphate O-acyltransferase
   Glycerol 3-phosphate + Tetradecanoyl-CoA (n-C14:0CoA) <=> 1-tetradecanoyl-sn-glycerol 3-phosphate + CoA  (cytosol)
   Genes: SKQ_RS13815 and SKQ_RS03700
   MetaNetX MNXR28660

35. DTDP-4-Dehydrorhamnose 3, 5-Epimerase, EC 5.1.3.13
   dTDP-4-dehydro-6-deoxy-alpha-D-glucose(2-) => dTDP-4-dehydro-6-deoxy-L-mannose(2-)  (cytosol)
   Genes: SKQ_RS15095
   MetaNetX MNXR74752

36. anteisoheptadecanoyl-lipoteichoic acid synthesis (n=24), linked, unsubstituted, EC 2.7.8.12
   24 CDPglycerol + Diglucosyl-1,2 dianteisoheptadecanoylglycerol <=> Anteisoheptadecanoyllipoteichoic acid (n=24), linked, unsubstituted + 24 CMP + 24 H+  (cytosol)
   MetaNetX MNXR28750

37. Anteisoheptadecanoyl-lipoteichoic acid synthesis n=24 linked glucose substituted
   Anteisoheptadecanoyllipoteichoic acid (n=24), linked, unsubstituted + 24 UDPglucose <=> Anteisoheptadecanoyllipoteichoic acid (n=24), linked, glucose substituted + 24 H+ + 24 UDP  (cytosol)
   MetaNetX MNXR80538

38. Anteisoheptadecanoyl-lipoteichoic acid synthesis n=24 unlinked D-alanine substituted
   Anteisoheptadecanoyllipoteichoic acid (n=24), linked, unsubstituted + 24 D-alanine + 24 ATP => Anteisoheptadecanoyllipoteichoic acid (n=24), linked, D-alanine substituted + 24 AMP + 24 H2O + 24 Diphosphate  (cytosol)
   Genes: SKQ_RS15475
   MetaNetX MNXR28777

39. anteisoheptadecanoyl-lipoteichoic acid synthesis (n=24), linked, N-acetylglucosamine substituted, EC 2.7.8.-
   Anteisoheptadecanoyllipoteichoic acid (n=24), linked, unsubstituted + 24 UDP-N-acetyl-alpha-D-glucosamine(2-) <=> Anteisoheptadecanoyllipoteichoic acid (n=24), linked, N-acetyl-D-glucosamine + 24 H+ + 24 UDP  (cytosol)
   Genes: SKQ_RS15120
   MetaNetX MNXR67458

40. Myristoyl-lipoteichoic acid synthesis n=24 unlinked D-alanine substituted
   24 D-alanine + 24 ATP + Myristoyllipoteichoic acid (n=24), linked, unsubstituted => 24 AMP + 24 H2O + Myristoyllipoteichoic acid (n=24), linked, D-alanine substituted + 24 Diphosphate  (cytosol)
   Genes: SKQ_RS15475
   MetaNetX MNXR94336

41. Palmitoyl-lipoteichoic acid synthesis n=24 unlinked D-alanine substituted
   24 D-alanine + 24 ATP + Palmitoyllipoteichoic acid (n=24), linked, unsubstituted => 24 AMP + 24 H2O + Palmitoyllipoteichoic acid (n=24), linked, D-alanine substituted + 24 Diphosphate  (cytosol)
   Genes: SKQ_RS15475
   MetaNetX MNXR28773

42. Anteisopentadecanoyl-lipoteichoic acid synthesis n=24 unlinked D-alanine substituted
   Anteisopentadecanoyllipoteichoic acid (n=24), linked, unsubstituted + 24 D-alanine + 24 ATP => Anteisopentadecanoyllipoteichoic acid (n=24), linked, D-alanine substituted + 24 AMP + 24 H2O + 24 Diphosphate  (cytosol)
   Genes: SKQ_RS15475
   MetaNetX MNXR80543

43. Isotetradecanoyl-lipoteichoic acid synthesis n=24 unlinked D-alanine substituted
   24 D-alanine + 24 ATP + Isotetradecanoyllipoteichoic acid (n=24), linked, unsubstituted => 24 AMP + 24 H2O + Isotetradecanoyllipoteichoic acid (n=24), linked, D-alanine substituted + 24 Diphosphate  (cytosol)
   Genes: SKQ_RS15475
   MetaNetX MNXR28778

44. Isopentadecanoyl-lipoteichoic acid synthesis n=24 unlinked D-alanine substituted
   24 D-alanine + 24 ATP + Isopentadecanoyllipoteichoic acid (n=24), linked, unsubstituted => 24 AMP + 24 H2O + Isopentadecanoyllipoteichoic acid (n=24), linked, D-alanine substituted + 24 Diphosphate  (cytosol)
   Genes: SKQ_RS15475
   MetaNetX MNXR28779

45. Isohexadecanoyl-lipoteichoic acid synthesis n=24 unlinked D-alanine substituted
   24 D-alanine + 24 ATP + Isohexadecanoyllipoteichoic acid (n=24), linked, unsubstituted => 24 AMP + 24 H2O + Isohexadecanoyllipoteichoic acid (n=24), linked, D-alanine substituted + 24 Diphosphate  (cytosol)
   Genes: SKQ_RS15475
   MetaNetX MNXR28781

46. myristoyl-lipoteichoic acid synthesis (n=24), linked, N-acetylglucosamine substituted, EC 2.7.8.-
   Myristoyllipoteichoic acid (n=24), linked, unsubstituted + 24 UDP-N-acetyl-alpha-D-glucosamine(2-) <=> 24 H+ + Myristoyllipoteichoic acid (n=24), linked, N-acetyl-D-glucosamine + 24 UDP  (cytosol)
   Genes: SKQ_RS15120
   MetaNetX MNXR67455

47. palmitoyl-lipoteichoic acid synthesis (n=24), linked, N-acetylglucosamine substituted, EC 2.7.8.-
   Palmitoyllipoteichoic acid (n=24), linked, unsubstituted + 24 UDP-N-acetyl-alpha-D-glucosamine(2-) <=> 24 H+ + Palmitoyllipoteichoic acid (n=24), linked, N-acetyl-D-glucosamine + 24 UDP  (cytosol)
   Genes: SKQ_RS15120
   MetaNetX MNXR67454

48. anteisopentadecanoyl-lipoteichoic acid synthesis (n=24), linked, N-acetylglucosamine substituted, EC 2.7.8.-
   Anteisopentadecanoyllipoteichoic acid (n=24), linked, unsubstituted + 24 UDP-N-acetyl-alpha-D-glucosamine(2-) <=> Anteisopentadecanoyllipoteichoic acid (n=24), linked, N-acetyl-D-glucosamine + 24 H+ + 24 UDP  (cytosol)
   Genes: SKQ_RS15120
   MetaNetX MNXR67461

49. isotetradecanoyl-lipoteichoic acid synthesis (n=24), linked, N-acetylglucosamine substituted, EC 2.7.8.-
   Isotetradecanoyllipoteichoic acid (n=24), linked, unsubstituted + 24 UDP-N-acetyl-alpha-D-glucosamine(2-) <=> 24 H+ + Isotetradecanoyllipoteichoic acid (n=24), linked, N-acetyl-D-glucosamine + 24 UDP  (cytosol)
   Genes: SKQ_RS15120
   MetaNetX MNXR67459

50. isopentadecanoyl-lipoteichoic acid synthesis (n=24), linked, N-acetylglucosamine substituted, EC 2.7.8.-
   Isopentadecanoyllipoteichoic acid (n=24), linked, unsubstituted + 24 UDP-N-acetyl-alpha-D-glucosamine(2-) <=> 24 H+ + Isopentadecanoyllipoteichoic acid (n=24), linked, N-acetyl-D-glucosamine + 24 UDP  (cytosol)
   Genes: SKQ_RS15120
   MetaNetX MNXR67460

51. isohexadecanoyl-lipoteichoic acid synthesis (n=24), linked, N-acetylglucosamine substituted, EC 2.7.8.-
   Isohexadecanoyllipoteichoic acid (n=24), linked, unsubstituted + 24 UDP-N-acetyl-alpha-D-glucosamine(2-) <=> 24 H+ + Isohexadecanoyllipoteichoic acid (n=24), linked, N-acetyl-D-glucosamine + 24 UDP  (cytosol)
   Genes: SKQ_RS15120
   MetaNetX MNXR67462

52. UDP-N-acetylenolpyruvoylglucosamine reductase, EC 1.1.1.158
   H+ + NADPH + UDP-N-acetyl-3-O-(1-carboxyvinyl)-D-glucosamine => NADP+ + UDP-N-acetylmuramate  (cytosol)
   Genes: SKQ_RS09015
   MetaNetX MNXR55988

53. UDP-N-acetylmuramoyl-L-alanine synthetase, EC 6.3.2.8
   L-alanine + ATP + UDP-N-acetylmuramate => ADP + H+ + phosphate + UDP-N-acetylmuramoyl-L-alanine  (cytosol)
   Genes: SKQ_RS11370
   MetaNetX MNXR55986

54. UDP-N-acetylmuramoyl-L-alanyl-D-glutamate synthetase, EC 6.3.2.9
   ATP + D-Glutamate + UDP-N-acetylmuramoyl-L-alanine => ADP + H+ + phosphate + UDP-N-acetylmuramoyl-L-alanyl-D-glutamate  (cytosol)
   Genes: SKQ_RS15275
   MetaNetX MNXR5205

55. UDP-N-acetylmuramoyl-L-alanyl-D-glutamyl-meso-2,6-diaminopimelate synthetase, EC 6.3.2.13
   meso-2,6-Diaminoheptanedioate + ATP + UDP-N-acetylmuramoyl-L-alanyl-D-glutamate => ADP + H+ + phosphate + UDP-N-acetylmuramoyl-L-alanyl-D-gamma-glutamyl-meso-2,6-diaminopimelate  (cytosol)
   MetaNetX MNXR5186

56. UDP-N-acetylmuramoyl-L-alanyl-D-glutamyl-meso-2,6-diaminopimeloyl-D-alanyl-D-alanine synthetase, EC 6.3.2.15
   D-Alanyl-D-alanine + ATP + UDP-N-acetylmuramoyl-L-alanyl-D-gamma-glutamyl-meso-2,6-diaminopimelate => ADP + H+ + phosphate + UDP-N-acetylmuramoyl-L-alanyl-D-glutamyl-meso-2,6-diaminopimeloyl-D-alanyl-D-alanine  (cytosol)
   MetaNetX MNXR5251

57. Undecaprenyl diphosphate synthase, EC 2.5.1.31
   Farnesyl diphosphate + 8 Isopentenyl diphosphate => 8 Diphosphate + Undecaprenyl diphosphate  (cytosol)
   Genes: SKQ_RS10795
   MetaNetX MNXR55990

Subsystem: Cell wall biosynthesis